# Glycine, serine and threonine metabolism - Klebsiella pneumoniae subsp. pneumoniae KPNIH27
KEGG pathway kpz00260
Organism: Klebsiella pneumoniae subsp. pneumoniae KPNIH27 (Prokaryotes > Bacteria > Enterobacteria > Klebsiella)
The steps and any description are KEGG's general ones. This genome's genes are matched to them by orthology.
Class: Metabolism > Amino acid metabolism

Serine is derived from 3-phospho-D-glycerate, an intermediate of glycolysis, and glycine is derived from serine. Threonine is an essential amino acid, which animals cannot synthesize. In bacteria and plants, threonine is derived from aspartate.

[Threonine biosynthesis, aspartate => homoserine => threonine (module M00018, complete in this genome)]
1) L-Aspartate => 4-Phospho-L-aspartate. ATP + L-Aspartate <=> ADP + 4-Phospho-L-aspartate (R00480, EC 2.7.2.4). Catalysed by aspartate kinase: KPNIH27_01340; bifunctional aspartokinase / homoserine dehydrogenase 1: thrA (KPNIH27_03520); bifunctional aspartokinase / homoserine dehydrogenase 2: metL (KPNIH27_00465).
2) 4-Phospho-L-aspartate => L-Aspartate 4-semialdehyde. L-Aspartate 4-semialdehyde + Orthophosphate + NADP+ <=> 4-Phospho-L-aspartate + NADPH + H+ (R02291, EC 1.2.1.11). Catalysed by aspartate-semialdehyde dehydrogenase: KPNIH27_23605, KPNIH27_13075.
3) L-Aspartate 4-semialdehyde <=> L-Homoserine. L-Homoserine + NAD+ <=> L-Aspartate 4-semialdehyde + NADH + H+ (R01773, EC 1.1.1.3). Catalysed by bifunctional aspartokinase / homoserine dehydrogenase 1: thrA; bifunctional aspartokinase / homoserine dehydrogenase 2: metL. Alternatively: L-Homoserine + NADP+ <=> L-Aspartate 4-semialdehyde + NADPH + H+ (R01775, EC 1.1.1.3). Catalysed by bifunctional aspartokinase / homoserine dehydrogenase 1: thrA; bifunctional aspartokinase / homoserine dehydrogenase 2: metL.
4) L-Homoserine => O-Phospho-L-homoserine. ATP + L-Homoserine <=> ADP + O-Phospho-L-homoserine (R01771, EC 2.7.1.39). Catalysed by homoserine kinase: KPNIH27_03525.
5) O-Phospho-L-homoserine => L-Threonine. O-Phospho-L-homoserine + H2O <=> L-Threonine + Orthophosphate (R01466, EC 4.2.3.1). Catalysed by threonine synthase: KPNIH27_03530.

[Serine biosynthesis, glycerate-3P => serine (module M00020, complete in this genome)]
1) 3-Phospho-D-glycerate <=> 3-Phosphonooxypyruvate. 3-Phospho-D-glycerate + NAD+ <=> 3-Phosphonooxypyruvate + NADH + H+ (R01513, EC 1.1.1.95). Catalysed by D-3-phosphoglycerate dehydrogenase / 2-oxoglutarate reductase: KPNIH27_06835, KPNIH27_12415, KPNIH27_21395.
2) 3-Phosphonooxypyruvate <=> O-Phospho-L-serine. O-Phospho-L-serine + 2-Oxoglutarate <=> 3-Phosphonooxypyruvate + L-Glutamate (R04173, EC 2.6.1.52). Catalysed by phosphoserine aminotransferase: KPNIH27_08570.
3) O-Phospho-L-serine => L-Serine. O-Phospho-L-serine + H2O <=> L-Serine + Orthophosphate (R00582, EC 3.1.3.3). Catalysed by phosphoserine phosphatase: serB (KPNIH27_03445).

[Betaine biosynthesis, choline => betaine (module M00555, complete in this genome)]
1) Choline => Betaine aldehyde. Choline + Acceptor <=> Betaine aldehyde + Reduced acceptor (R01025, EC 1.1.99.1). Catalysed by choline dehydrogenase: KPNIH27_06560.
2) Betaine aldehyde => Betaine. Betaine aldehyde + NAD+ + H2O <=> Betaine + NADH + 2 H+ (R02565, EC 1.2.1.8). Catalysed by betaine-aldehyde dehydrogenase: KPNIH27_06565. Alternatively: Betaine aldehyde + NADP+ + H2O <=> Betaine + NADPH + 2 H+ (R02566, EC 1.2.1.8). Catalysed by betaine-aldehyde dehydrogenase: KPNIH27_06565.

[Glycine cleavage system (module M00621, complete in this genome)]
1) Glycine + Lipoylprotein <=> [Protein]-S8-aminomethyldihydrolipoyllysine + CO2 (R03425, EC 1.4.4.2). Catalysed by glycine cleavage system P protein (glycine dehydrogenase): KPNIH27_21350.
2) [Protein]-S8-aminomethyldihydrolipoyllysine + Tetrahydrofolate <=> Dihydrolipoylprotein + 5,10-Methylenetetrahydrofolate + Ammonia (R04125, EC 2.1.2.10). Catalysed by glycine cleavage system T protein (aminomethyltransferase): gcvT (KPNIH27_21360).
3) Dihydrolipoylprotein => Lipoylprotein. Dihydrolipoylprotein + NAD+ <=> Lipoylprotein + NADH + H+ (R03815, EC 1.8.1.4). Catalysed by dihydrolipoyl dehydrogenase: KPNIH27_04800, KPNIH27_04065.
4) From the substrate of step 2: Glycine + Tetrahydrofolate => Ammonia + 5,10-Methylenetetrahydrofolate. Glycine + Tetrahydrofolate + NAD+ <=> 5,10-Methylenetetrahydrofolate + Ammonia + CO2 + NADH + H+ (R01221, EC 1.4.1.27). Catalysed by glycine cleavage system P protein (glycine dehydrogenase): KPNIH27_21350; dihydrolipoyl dehydrogenase: KPNIH27_04800, KPNIH27_04065; glycine cleavage system T protein (aminomethyltransferase): gcvT; glycine cleavage system H protein: KPNIH27_21355.

[Cysteine biosynthesis, homocysteine + serine => cysteine (module M00338, complete in this genome)]
1) L-Serine + L-Homocysteine => L-Cystathionine. L-Serine + L-Homocysteine <=> L-Cystathionine + H2O (R01290, EC 4.2.1.22). Catalysed by cystathionine beta-synthase: KPNIH27_21645.
2) L-Cystathionine <=> L-Cysteine. L-Cystathionine + H2O <=> L-Cysteine + Ammonia + 2-Oxobutanoate (R01001, EC 4.4.1.1). Catalysed by cystathionine gamma-lyase: KPNIH27_21650.

[Further reactions]
  L-Aspartate 4-semialdehyde => L-2,4-Diaminobutanoate. L-Glutamate + L-Aspartate 4-semialdehyde <=> 2-Oxoglutarate + L-2,4-Diaminobutanoate (R06977, EC 2.6.1.76). Catalysed by diaminobutyrate-2-oxoglutarate transaminase: KPNIH27_13225.
  Glycine <=> L-Serine. 5,10-Methylenetetrahydrofolate + Glycine + H2O <=> Tetrahydrofolate + L-Serine (R00945, EC 2.1.2.1). Catalysed by glycine hydroxymethyltransferase: KPNIH27_18885.
  L-Serine => Pyruvate. L-Serine <=> Pyruvate + Ammonia (R00220, EC 4.3.1.17, 4.3.1.19). Catalysed by L-serine dehydratase: KPNIH27_16160, KPNIH27_20415; threonine dehydratase: KPNIH27_15975, KPNIH27_00655.
  L-2,4-Diaminobutanoate => 1,3-Diaminopropane. L-2,4-Diaminobutanoate <=> 1,3-Diaminopropane + CO2 (R07650, EC 4.1.1.86). Catalysed by L-2,4-diaminobutyrate decarboxylase: KPNIH27_13230.
  L-Threonine <=> Glycine. L-Threonine <=> Glycine + Acetaldehyde (R00751, EC 4.1.2.48). Catalysed by threonine aldolase: KPNIH27_08410.
  Glycine <=> L-2-Amino-3-oxobutanoic acid. Acetyl-CoA + Glycine <=> CoA + L-2-Amino-3-oxobutanoic acid (R00371, EC 2.3.1.29). Catalysed by glycine C-acetyltransferase: KPNIH27_24445.
  Aminoacetone => Methylglyoxal. Aminoacetone + H2O + Oxygen <=> Methylglyoxal + Ammonia + Hydrogen peroxide (R02529, EC 1.4.3.21). Catalysed by primary-amine oxidase: tynA (KPNIH27_11540).
  Glycine <=> L-Allothreonine. L-Allothreonine <=> Glycine + Acetaldehyde (R06171, EC 4.1.2.48). Catalysed by threonine aldolase: KPNIH27_08410.
  L-Allothreonine => L-2-Amino-3-oxobutanoic acid. L-Allothreonine + NADP+ <=> L-2-Amino-3-oxobutanoic acid + NADPH + H+ (R10851, EC 1.1.1.381). Catalysed by 3-hydroxy acid dehydrogenase / malonic semialdehyde reductase: KPNIH27_12180.
  L-Threonine => 2-Oxobutanoate. L-Threonine <=> 2-Oxobutanoate + Ammonia (R00996, EC 4.3.1.19). Catalysed by threonine dehydratase: KPNIH27_15975, KPNIH27_00655.
  L-Threonine => L-2-Amino-3-oxobutanoic acid. L-Threonine + NAD+ <=> L-2-Amino-3-oxobutanoic acid + NADH + H+ (R01465, EC 1.1.1.103). Catalysed by threonine 3-dehydrogenase: tdh (KPNIH27_24440).
  L-Serine <=> D-Serine (R00589, EC 5.1.1.10). Catalysed by amino-acid racemase: KPNIH27_20925.
  D-Serine <=> Pyruvate. D-Serine <=> Pyruvate + Ammonia (R00221, EC 4.3.1.18). Catalysed by D-serine dehydratase: KPNIH27_25120, KPNIH27_03170.
  L-Serine => L-Cysteine. L-Serine + Hydrogen sulfide <=> L-Cysteine + H2O (R00891, EC 4.2.1.22). Catalysed by cystathionine beta-synthase: KPNIH27_21645.
  L-Serine => Phosphatidylserine. CDP-diacylglycerol + L-Serine <=> CMP + Phosphatidylserine (R01800, EC 2.7.8.8). Catalysed by CDP-diacylglycerol---serine O-phosphatidyltransferase: pssA (KPNIH27_19330).
  L-Serine => L-Tryptophan. L-Serine + Indoleglycerol phosphate <=> L-Tryptophan + D-Glyceraldehyde 3-phosphate + H2O (R02722, EC 4.2.1.20). Catalysed by tryptophan synthase alpha chain: KPNIH27_10480; tryptophan synthase beta chain: KPNIH27_10485.
  D-Glycerate <=> Hydroxypyruvate. D-Glycerate + NAD+ <=> Hydroxypyruvate + NADH + H+ (R01388, EC 1.1.1.81). Catalysed by glyoxylate/hydroxypyruvate/2-ketogluconate reductase: KPNIH27_24195; glyoxylate/hydroxypyruvate reductase: ghrA (KPNIH27_09130).
  D-Glycerate <=> Hydroxypyruvate. D-Glycerate + NADP+ <=> Hydroxypyruvate + NADPH + H+ (R01392, EC 1.1.1.79, 1.1.1.81). Catalysed by glyoxylate/hydroxypyruvate/2-ketogluconate reductase: KPNIH27_24195; glyoxylate/hydroxypyruvate reductase: ghrA.
  D-Glycerate => 2-Phospho-D-glycerate. D-Glycerate + ATP <=> 2-Phospho-D-glycerate + ADP (R08572, EC 2.7.1.165). Catalysed by glycerate 2-kinase: KPNIH27_22310, KPNIH27_20360, KPNIH27_12750.
  2-Phospho-D-glycerate <=> 3-Phospho-D-glycerate (R01518, EC 5.4.2.11, 5.4.2.12). Catalysed by 2,3-bisphosphoglycerate-dependent phosphoglycerate mutase: gpmA (KPNIH27_07475); 2,3-bisphosphoglycerate-independent phosphoglycerate mutase: KPNIH27_24420; 2,3-bisphosphoglycerate-dependent phosphoglycerate mutase: KPNIH27_03480.

[Compounds on the reference map, across all species]
CO2; Ammonia; Pyruvate; Glycine; Glyoxylate; L-Aspartate; L-Serine; L-Tryptophan; L-Cysteine; Tetrahydrofolate; 2-Oxobutanoate; Choline; 5,10-Methylenetetrahydrofolate; Hydroxypyruvate; L-Threonine; 3-Phospho-D-glycerate; Sarcosine; D-Glycerate; L-Homoserine; Creatine; 5-Aminolevulinate; L-Aspartate 4-semialdehyde; Methylglyoxal; Betaine aldehyde; Guanidinoacetate; 2-Phospho-D-glycerate; Betaine; D-Serine; 1,3-Diaminopropane; O-Phospho-L-serine; N,N-Dimethylglycine; O-Phospho-L-homoserine; [Protein]-S8-aminomethyldihydrolipoyllysine; Aminoacetone; Lipoylprotein; L-Cystathionine; Phosphatidylserine; Dihydrolipoylprotein; 4-Phospho-L-aspartate; (R)-1-Aminopropan-2-ol; 3-Phosphonooxypyruvate; L-2,4-Diaminobutanoate; L-2-Amino-3-oxobutanoic acid; L-Allothreonine; Ectoine; N(gamma)-Acetyldiaminobutyrate; 5-Hydroxyectoine; N(alpha)-Acetyl-L-2,4-diaminobutyrate

[Modules complete in this genome]
  Serine biosynthesis, glycerate-3P => serine (M00020)
  Cysteine biosynthesis, homocysteine + serine => cysteine (M00338)
  Threonine biosynthesis, aspartate => homoserine => threonine (M00018)
  Betaine biosynthesis, choline => betaine (M00555)
  Glycine cleavage system (M00621)

[Related pathways]
  Glycolysis / Gluconeogenesis; Citrate cycle (TCA cycle); Purine metabolism; Alanine, aspartate and glutamate metabolism; Cysteine and methionine metabolism; Valine, leucine and isoleucine biosynthesis; Lysine biosynthesis; Arginine and proline metabolism; Cyanoamino acid metabolism; D-Amino acid metabolism; Glycerophospholipid metabolism; Sphingolipid metabolism; Pyruvate metabolism; Glyoxylate and dicarboxylate metabolism; Propanoate metabolism; Methane metabolism; Porphyrin metabolism; Sulfur metabolism
